Model Exported from COBRA Toolbox (emilpaulitz/PCM): Purine metabolism
Organism: Arabidopsis thaliana
40 reactions and 96 genes.

- (2S)-2-[5-amino-1-(5-O-phosphonato-beta-D-ribosyl)imidazole-4-carboxamido]succinate => Fumarate + 5-amino-1-(5-phospho-D-ribosyl)imidazole-4-carboxamide in the chloroplast. 1-(5'-phosphoribosyl)-5-amino-4-(N-succinocarboxamide)-imidazole AMP-lyase (EC 4.3.2.2), encoded by lcl_NC_003070.9_prot_NP_001185144.1_6383 or lcl_NC_003070.9_prot_NP_174855.2_6382 or lcl_NC_003075.7_prot_NP_193579.2_3161.
- Adenosine 5-triphosphate + dAMP <=> Adenosine 5-diphosphate + dADP in the chloroplast. ATP:dAMP phosphotransferase (EC 2.7.4.3), encoded by AT5G35170 or lcl_NC_003071.7_prot_NP_181262.1_5424 or lcl_NC_003071.7_prot_NP_850314.1_5812 or lcl_NC_003076.8_prot_NP_001031966.1_5000 or lcl_NC_003076.8_prot_NP_001330051.1_7230 or lcl_NC_003076.8_prot_NP_198367.2_4999 or lcl_NC_003076.8_prot_NP_199595.1_7229.
- Adenosine 5-triphosphate + Adenosine 5-monophosphate <=> 2 Adenosine 5-diphosphate in the chloroplast. ATP:AMP phosphotransferase (EC 2.7.4.3), encoded by AT5G35170 or lcl_NC_003076.8_prot_NP_001031966.1_5000 or lcl_NC_003076.8_prot_NP_198367.2_4999.
- Adenosine 5-triphosphate + H+, proton + NDP <=> Adenosine 5-diphosphate + Nucleoside triphosphate in the chloroplast. ATP:nucleoside-diphosphate phosphotransferase (EC 2.7.4.6), encoded by NDPK2 or lcl_NC_003075.7_prot_NP_001190817.1_4229 or lcl_NC_003075.7_prot_NP_192839.1_1559 or lcl_NC_003075.7_prot_NP_567690.1_4233 or lcl_NC_003076.8_prot_NP_568970.2_10125.
- Adenosine 5-triphosphate + H+, proton + IDP <=> Adenosine 5-diphosphate + ITP in the chloroplast. ATP:IDP phosphotransferase (EC 2.7.4.6), encoded by NDPK2 or lcl_NC_003075.7_prot_NP_001190817.1_4229 or lcl_NC_003075.7_prot_NP_192839.1_1559 or lcl_NC_003075.7_prot_NP_567690.1_4233 or lcl_NC_003076.8_prot_NP_568970.2_10125.
- Adenosine 5-triphosphate + H+, proton + dIDP <=> Adenosine 5-diphosphate + dITP in the chloroplast. ATP:dIDP phosphotransferase (EC 2.7.4.6), encoded by NDPK2 or lcl_NC_003075.7_prot_NP_001190817.1_4229 or lcl_NC_003075.7_prot_NP_192839.1_1559 or lcl_NC_003075.7_prot_NP_567690.1_4233 or lcl_NC_003076.8_prot_NP_568970.2_10125.
- Adenosine 5-triphosphate + GMP <=> Adenosine 5-diphosphate + Guanosine diphosphate + 2 H+, proton in the chloroplast. ATP:GMP phosphotransferase (EC 2.7.4.8), encoded by lcl_NC_003074.8_prot_NP_566276.1_1061. Imported from aragem model, gpr from Uniprot
- H+, proton + 5-amino-1-(5-phosphonato-D-ribosyl)imidazolium-4-carboxylate <=> CO2, carbon dioxide + 5-Aminoimidazole ribonucleotide in the chloroplast. 1-(5-phospho-D-ribosyl)-5-amino-4-imidazolecarboxylate carboxy-lyase (EC 4.1.1.21), encoded by AT2G37690 or lcl_NC_003071.7_prot_NP_181305.2_5513.
- Adenosine 5-triphosphate + 3 H+, proton + Adenosine 5-phosphosulfate => Adenosine 5-diphosphate + 3'-Phosphoadenylyl sulfate in the chloroplast. ATP:adenylylsulfate 3'-phosphotransferase (EC 2.7.1.25), encoded by APK or lcl_NC_003071.7_prot_NP_179082.1_1301 or lcl_NC_003075.7_prot_NP_195704.1_7395 or lcl_NC_003076.8_prot_NP_001331607.1_10979 or lcl_NC_003076.8_prot_NP_001331608.1_10978 or lcl_NC_003076.8_prot_NP_569050.1_10977. Imported from aragem model, gpr from Uniprot
- Adenosine 5-triphosphate + H+, proton + dGDP => Adenosine 5-diphosphate + dGTP in the chloroplast. ATP:dGDP phosphotransferase (EC 2.7.4.6), encoded by NDPK2 or lcl_NC_003075.7_prot_NP_001190817.1_4229 or lcl_NC_003075.7_prot_NP_192839.1_1559 or lcl_NC_003075.7_prot_NP_567690.1_4233 or lcl_NC_003076.8_prot_NP_568970.2_10125.
- alpha-D-Ribose 1-phosphate <=> 2 H+, proton + D-Ribose 5-phosphate in the chloroplast. D-Ribose 1,5-phosphomutase (EC 5.4.2.2), encoded by PGM or lcl_NC_003076.8_prot_NP_199995.1_7971.
- H2O, water + NAD+ + H+, proton + Inosine 5-Monophosphate <=> NADH + Xanthosine 5'-phosphate in the chloroplast. IMP:NAD+ oxidoreductase (EC 1.1.1.205), no gene assigned. Evidence and GPR from Uniprot or BRENDA
- H2O, water + Xanthosine 5'-phosphate => Orthophosphate + 2 H+, proton + Xanthosine in the chloroplast. xanthosine 5'-phosphate phosphohydrolase (EC 3.1.3.5), encoded by lcl_NC_003076.8_prot_NP_199707.2_7457. Evidence and GPR from Uniprot or BRENDA
- H2O, water + H+, proton + Adenosine => Ammonia + Inosine in the chloroplast. adenosine aminohydrolase (EC 3.5.4.4), encoded by Potri.011G000100. Evidence and GPR from Uniprot or BRENDA
- Orthophosphate + 2 H+, proton + Inosine => alpha-D-Ribose 1-phosphate + Hypoxanthine in the chloroplast. inosine:phosphate alpha-D-ribosyltransferase (EC 2.4.2.1), encoded by Potri.001G272700 or Potri.015G038800 or Potri.006G095000 or Potri.005G239900 or Potri.003G126800 or Potri.012G047600 or Potri.001G464400 or Potri.002G167800 or Potri.016G107300 or Potri.009G040200 or Potri.001G104600 or Potri.003G125400 or Potri.016G109300 or Potri.001G272800 or Potri.001G106100 or Potri.011G162500 or Potri.016G033200 or Potri.001G246900 or Potri.009G067200 or Potri.014G094900 or Potri.002G021800 or Potri.009G067100 or Potri.006G035400. Evidence and GPR from Uniprot or BRENDA
- Orthophosphate + 2 H+, proton + Adenosine <=> Adenine + alpha-D-Ribose 1-phosphate in the chloroplast. adenosine:phosphate alpha-D-ribosyltransferase (EC 2.4.2.1), encoded by Potri.001G272700 or Potri.015G038800 or Potri.006G095000 or Potri.005G239900 or Potri.003G126800 or Potri.012G047600 or Potri.001G464400 or Potri.002G167800 or Potri.016G107300 or Potri.009G040200 or Potri.001G104600 or Potri.003G125400 or Potri.016G109300 or Potri.001G272800 or Potri.001G106100 or Potri.011G162500 or Potri.016G033200 or Potri.001G246900 or Potri.009G067200 or Potri.014G094900 or Potri.002G021800 or Potri.009G067100 or Potri.006G035400. Evidence and GPR from Uniprot or BRENDA
- Diphosphate, Pyrophosphate + Adenosine 5-monophosphate <=> 5-Phosphoribosyl 1-pyrophosphate + Adenine in the chloroplast. AMP:diphosphate phospho-D-ribosyltransferase (EC 2.4.2.7), encoded by APT1 or lcl_NC_003070.9_prot_NP_001185104.1_4998 or lcl_NC_003070.9_prot_NP_001323015.1_5000 or lcl_NC_003070.9_prot_NP_564284.1_4999 or lcl_NC_003070.9_prot_NP_849714.1_5001.
- Diphosphate, Pyrophosphate + Glutamate + 5-phospho-beta-D-ribosylaminium <=> H2O, water + Glutamine + 5-Phosphoribosyl 1-pyrophosphate in the chloroplast. 5-phosphoribosylamine:diphosphate phospho-alpha-D-ribosyltransferase (glutamate-amidating) (EC 2.4.2.14), encoded by ASE1 or ASE2 or ASE3 or lcl_NC_003071.7_prot_NP_179247.1_1519 or lcl_NC_003075.7_prot_NP_195200.1_6432 or lcl_NC_003075.7_prot_NP_195599.1_7191.
- H2O, water + Inosine 5-Monophosphate <=> 5-Formamidoimidazole-4-carboxamide ribotide in the chloroplast. IMP 1,2-hydrolase (decyclizing) (EC 3.5.4.10), encoded by AT2G35040 or lcl_NC_003071.7_prot_NP_001189681.1_5018 or lcl_NC_003071.7_prot_NP_850240.1_5017.
- H2O, water + Adenosine 5-triphosphate => Diphosphate, Pyrophosphate + Adenosine 5-monophosphate + H+, proton in the chloroplast. ATP pyrophosphohydrolase, no gene assigned.
- H2O, water + Adenosine 5-monophosphate => Orthophosphate + Adenosine in the chloroplast. adenosine 5'-monophosphate phosphohydrolase (EC 3.1.3.5), encoded by lcl_NC_003076.8_prot_NP_199707.2_7457. Evidence and GPR from Uniprot or BRENDA
- H2O, water + Adenosine 5-monophosphate + H+, proton => Ammonia + Inosine 5-Monophosphate in the chloroplast. AMP aminohydrolase (EC 3.5.4.17, 3.5.4.6), encoded by Potri.006G102000 or Potri.016G119300 or Potri.010G034800. Evidence and GPR from Uniprot or BRENDA
- Guanosine triphosphate + Aspartate + Inosine 5-Monophosphate => Orthophosphate + Guanosine diphosphate + 2 H+, proton + adenylo-succinate in the chloroplast. IMP_L-Aspartate ligase (EC 6.3.4.4), encoded by ADSS or lcl_NC_003074.8_prot_NP_191320.1_8359.
- H2O, water + 2 H+, proton + (S)-Ureidoglycolate => CO2, carbon dioxide + 2 Ammonia + Glyoxylate in the chloroplast. (S)-ureidoglycolate amidohydrolase (decarboxylating) (EC 3.5.1.116), encoded by Potri.010G076100. Evidence and GPR from Uniprot or BRENDA
- Orthophosphate + 2 H+, proton + Guanosine => alpha-D-Ribose 1-phosphate + Guanine in the chloroplast. guanosine:phosphate alpha-D-ribosyltransferase (EC 2.4.2.1, 2.4.2.15), encoded by Potri.001G272700 or Potri.015G038800 or Potri.006G095000 or Potri.005G239900 or Potri.003G126800 or Potri.012G047600 or Potri.001G464400 or Potri.002G167800 or Potri.016G107300 or Potri.009G040200 or Potri.001G104600 or Potri.003G125400 or Potri.016G109300 or Potri.001G272800 or Potri.001G106100 or Potri.011G162500 or Potri.016G033200 or Potri.001G246900 or Potri.009G067200 or Potri.014G094900 or Potri.002G021800 or Potri.009G067100 or Potri.006G035400. Evidence and GPR from Uniprot or BRENDA
- H2O, water + H+, proton + Allantoate => CO2, carbon dioxide + Ammonia + (S)-Ureidoglycine in the chloroplast. allantoate amidinohydrolase (decarboxylating) (EC 3.5.3.9), encoded by Potri.001G160100. Evidence and GPR from Uniprot or BRENDA
- H2O, water + H+, proton + (S)-Ureidoglycine => Ammonia + (S)-Ureidoglycolate in the chloroplast. ureidoglycine aminohydrolase; (EC 3.5.3.26), encoded by Potri.001G150800 or Potri.003G083600. Evidence and GPR from Uniprot or BRENDA
- Adenosine 5-triphosphate + H+, proton + Guanosine => Adenosine 5-diphosphate + GMP in the chloroplast. ATP:guanosine 5'-phosphotransferase (EC 2.7.1.73), no gene assigned. Evidence and GPR from Uniprot or BRENDA
- H2O, water + GMP => Orthophosphate + 2 H+, proton + Guanosine in the chloroplast. guanosine 5'-monophosphate phosphohydrolase (EC 3.1.3.5), encoded by lcl_NC_003076.8_prot_NP_199707.2_7457. Evidence and GPR from Uniprot or BRENDA
- adenylo-succinate => Adenosine 5-monophosphate + Fumarate in the chloroplast. N6-(1,2-dicarboxyethyl)AMP AMP-lyase (fumarate-forming) (EC 4.3.2.2), encoded by lcl_NC_003070.9_prot_NP_001185144.1_6383 or lcl_NC_003070.9_prot_NP_174855.2_6382 or lcl_NC_003075.7_prot_NP_193579.2_3161.
- Adenosine 5-triphosphate + Guanosine diphosphate => Adenosine 5-diphosphate + Guanosine triphosphate in the chloroplast. ATP:GDP phosphotransferase (EC 2.7.4.6), encoded by NDPK2 or lcl_NC_003075.7_prot_NP_001190817.1_4229 or lcl_NC_003075.7_prot_NP_192839.1_1559 or lcl_NC_003075.7_prot_NP_567690.1_4233 or lcl_NC_003076.8_prot_NP_568970.2_10125.
- Adenosine 5-triphosphate + Guanosine triphosphate => Adenosine 5-monophosphate + Guanosine 3'-diphosphate 5'-triphosphate in the chloroplast. ATP:GTP 3'-diphosphotransferase (EC 2.7.6.5), encoded by RSH3 or RSH2 or lcl_NC_003070.9_prot_NP_564652.2_7976 or lcl_NC_003074.8_prot_NP_001327078.1_3260 or lcl_NC_003074.8_prot_NP_001327079.1_3258 or lcl_NC_003074.8_prot_NP_188021.1_2582 or lcl_NC_003074.8_prot_NP_188374.2_3259 or lcl_NC_003075.7_prot_NP_001329795.1_469 or lcl_NC_003075.7_prot_NP_567226.1_468 or lcl_NC_003075.7_prot_NP_849287.2_467 or lcl_NC_003075.7_prot_NP_974501.1_470. Imported from aragem model, gpr from Uniprot
- H2O, water + Inosine 5-Monophosphate => Orthophosphate + Inosine in the chloroplast. inosine 5'-monophosphate phosphohydrolase (EC 3.1.3.5, 3.1.3.99), encoded by lcl_NC_003076.8_prot_NP_199707.2_7457. Evidence and GPR from Uniprot or BRENDA
- H2O, water + Inosine => D-Ribose + Hypoxanthine in the chloroplast. inosine ribohydrolase (EC 3.2.2.1, 3.2.2.2), encoded by Potri.007G144600 or Potri.013G028500 or Potri.010G027000 or Potri.008G197400 or Potri.008G197500. Evidence and GPR from Uniprot or BRENDA
- H2O, water + ADP-ribose => Adenosine 5-monophosphate + 4 H+, proton + D-Ribose 5-phosphate in the chloroplast. ADP-ribose ribophosphohydrolase (EC 3.6.1.13, 3.6.1.21, 3.6.1.53), encoded by NUDX14 or lcl_NC_003071.7_prot_NP_001324265.1_6399 or lcl_NC_003071.7_prot_NP_565965.1_6398 or lcl_NC_003075.7_prot_NP_567384.1_1730. Imported from aragem model, gpr from Uniprot
- H2O, water + ADP-ribose => Adenosine 5-monophosphate + 2 H+, proton + alpha-D-Ribose 1-phosphate in the chloroplast. rxn01375 (EC 3.6.1.21), encoded by NUDX14 or lcl_NC_003075.7_prot_NP_567384.1_1730. Imported from aragem model, gpr from Uniprot
- H2O, water + (S)-Allantoin => Allantoate in the chloroplast. (S)-allantoin amidohydrolase (EC 3.5.2.5), encoded by Potri.004G041800 or Potri.011G051100. Evidence and GPR from Uniprot or BRENDA
- H2O, water + Allantoate => Urea + (S)-Ureidoglycolate in the chloroplast. allantoate amidinohydrolase (EC 3.5.3.4), no gene assigned. Evidence and GPR from Uniprot or BRENDA
- Adenosine 5-triphosphate + Ammonia + Xanthosine 5'-phosphate => Diphosphate, Pyrophosphate + Adenosine 5-monophosphate + 2 H+, proton + GMP in the chloroplast. xanthosine-5'-phosphate:ammonia ligase (AMP-forming) (EC 6.3.5.2), no gene assigned. Evidence and GPR from Uniprot or BRENDA
- Adenosine 5-triphosphate + dADP => Adenosine 5-diphosphate + dATP in the chloroplast. ATP:dADP phosphotransferase (EC 2.7.4.6), encoded by NDPK2 or lcl_NC_003075.7_prot_NP_001190817.1_4229 or lcl_NC_003075.7_prot_NP_192839.1_1559 or lcl_NC_003075.7_prot_NP_567690.1_4233 or lcl_NC_003076.8_prot_NP_568970.2_10125.

Genes: AT5G35170, lcl_NC_003076.8_prot_NP_001031966.1_5000, lcl_NC_003076.8_prot_NP_198367.2_4999, NDPK2, lcl_NC_003075.7_prot_NP_001190817.1_4229, lcl_NC_003075.7_prot_NP_192839.1_1559, lcl_NC_003075.7_prot_NP_567690.1_4233, lcl_NC_003076.8_prot_NP_568970.2_10125, ASE1, ASE2, ASE3, lcl_NC_003071.7_prot_NP_179247.1_1519, lcl_NC_003075.7_prot_NP_195200.1_6432, lcl_NC_003075.7_prot_NP_195599.1_7191, lcl_NC_003070.9_prot_NP_001185144.1_6383, lcl_NC_003070.9_prot_NP_174855.2_6382, lcl_NC_003075.7_prot_NP_193579.2_3161, AT2G35040, lcl_NC_003071.7_prot_NP_001189681.1_5018, lcl_NC_003071.7_prot_NP_850240.1_5017, AT2G37690, lcl_NC_003071.7_prot_NP_181305.2_5513, ADSS, lcl_NC_003074.8_prot_NP_191320.1_8359, APT1, lcl_NC_003070.9_prot_NP_001185104.1_4998, lcl_NC_003070.9_prot_NP_001323015.1_5000, lcl_NC_003070.9_prot_NP_564284.1_4999, lcl_NC_003070.9_prot_NP_849714.1_5001, RSH3, RSH2, lcl_NC_003070.9_prot_NP_564652.2_7976, lcl_NC_003074.8_prot_NP_001327078.1_3260, lcl_NC_003074.8_prot_NP_001327079.1_3258, lcl_NC_003074.8_prot_NP_188021.1_2582, lcl_NC_003074.8_prot_NP_188374.2_3259, lcl_NC_003075.7_prot_NP_001329795.1_469, lcl_NC_003075.7_prot_NP_567226.1_468, lcl_NC_003075.7_prot_NP_849287.2_467, lcl_NC_003075.7_prot_NP_974501.1_470, APK, lcl_NC_003071.7_prot_NP_179082.1_1301, lcl_NC_003075.7_prot_NP_195704.1_7395, lcl_NC_003076.8_prot_NP_001331607.1_10979, lcl_NC_003076.8_prot_NP_001331608.1_10978, lcl_NC_003076.8_prot_NP_569050.1_10977, lcl_NC_003071.7_prot_NP_181262.1_5424, lcl_NC_003071.7_prot_NP_850314.1_5812, lcl_NC_003076.8_prot_NP_001330051.1_7230, lcl_NC_003076.8_prot_NP_199595.1_7229, NUDX14, lcl_NC_003071.7_prot_NP_001324265.1_6399, lcl_NC_003071.7_prot_NP_565965.1_6398, lcl_NC_003075.7_prot_NP_567384.1_1730, lcl_NC_003074.8_prot_NP_566276.1_1061, PGM, lcl_NC_003076.8_prot_NP_199995.1_7971, lcl_NC_003076.8_prot_NP_199707.2_7457, Potri.011G000100, Potri.010G076100, Potri.004G041800, Potri.011G051100, Potri.001G272700, Potri.015G038800, Potri.006G095000, Potri.005G239900, Potri.003G126800, Potri.012G047600, Potri.001G464400, Potri.002G167800, Potri.016G107300, Potri.009G040200, Potri.001G104600, Potri.003G125400, Potri.016G109300, Potri.001G272800, Potri.001G106100, Potri.011G162500, Potri.016G033200, Potri.001G246900, Potri.009G067200, Potri.014G094900, Potri.002G021800, Potri.009G067100, Potri.006G035400, Potri.001G160100, Potri.006G102000, Potri.016G119300, Potri.010G034800, Potri.001G150800, Potri.003G083600, Potri.007G144600, Potri.013G028500, Potri.010G027000, Potri.008G197400, Potri.008G197500